242231.10 (emmamglass/PATHGENN): Pentose phosphate pathway
Organism: Neisseria gonorrhoeae FA 1090
16 reactions and 16 genes.
The model file names no subsystems; reactions are grouped by the subsystem or pathway that their identifiers have in BiGG, VMH, KEGG or MetaCyc, so a group may be only a fragment of its pathway.
Identifiers like nme:NMB1268 are KEGG genes, often of other species, which seem to stand in for this genome's matching genes.

1. ATP:(R)-glycerate 2-phosphotransferase, EC 2.7.1.-, 2.7.1.165, 2.7.1.31
   ATP + Glycerate <-> ADP + H+ + 2-Phospho-D-glycerate  (cytosol)
   Genes: nme:NMB1268 or tni:TVNIR_3182

2. Phosphoglucomutase, EC 5.4.2.2, 5.4.2.7
   Ribose 1-phosphate <-> alpha-D-Ribose 5-phosphate  (cytosol)
   Genes: salx:SALLE_v1c03860 or ngo:NGO0375

3. Transketolase, EC 2.2.1.1
   D-Xylulose5-phosphate + alpha-D-Ribose 5-phosphate <-> Glyceraldehyde3-phosphate + Sedoheptulose7-phosphate  (cytosol)
   Genes: ngo:NGO1028

4. 2-Dehydro-3-Deoxy-D-Gluconate-6-Phosphate D-Glyceraldehyde-3-Phosphate-Lyase, EC 4.1.2.-, 4.1.2.14
   2-Keto-3-deoxy-6-phosphogluconate <-> Pyruvate + Glyceraldehyde3-phosphate  (cytosol)
   Genes: ngo:NGO0713

5. Transaldolase, EC 2.2.1.2
   Sedoheptulose7-phosphate + Glyceraldehyde3-phosphate <-> D-fructose-6-phosphate + D-Erythrose4-phosphate  (cytosol)
   Genes: ngo:NGO1610

6. D-Fructose 6-phosphate:D-glyceraldehyde-3-phosphate glycolaldehyde transferase, EC 2.2.1.1
   D-Xylulose5-phosphate + D-Erythrose4-phosphate <-> Glyceraldehyde3-phosphate + 6-O-phosphonato-beta-D-fructofuranose  (cytosol)
   Genes: ngo:NGO1028

7. 6-phosphoglucose dehydrogenase, EC 1.1.1.49
   NADP + beta-D-Glucose 6-phosphate <-> NADPH + H+ + 6-phospho-D-glucono-1-5-lactone  (cytosol)
   Genes: ngo:NGO0715

8. 6-Phosphogluconolactonase, EC 3.1.1.31
   6-phospho-D-glucono-1-5-lactone + H2O <-> H+ + 6-Phospho-D-gluconate  (cytosol)
   Genes: ngo:NGO0716

9. 6-Phospho-D-gluconate hydro-lyase(2-dehydro-3-deoxy-6-phospho-D-gluconate-forming), EC 4.2.1.12
   6-Phospho-D-gluconate -> 2-Dehydro-3-deoxy-D-galactonate 6-phosphate + H2O  (cytosol)
   Genes: ngo:NGO0714

10. Phosphogluconate Dehydrogenase (Decarboxylating), EC 1.1.1.351, 1.1.1.44
   NADP + 6-Phospho-D-gluconate <-> D-Ribulose5-phosphate + NADPH + CO2  (cytosol)
   Genes: ngo:NGO1914

11. 5-phosphoribose isomerase, EC 5.3.1.6
   ribose-5-phosphate <-> D-Ribulose5-phosphate  (cytosol)
   Genes: ngo:NGO0970

12. Erythrose-4-Phosphate Epimerase, EC 5.1.3.1
   D-Ribulose5-phosphate <-> D-Xylulose5-phosphate  (cytosol)
   Genes: ngo:NGO0758

13. Gluconokinase, EC 2.7.1.12
   GLCN + ATP <-> ADP + H+ + 6-Phospho-D-gluconate  (cytosol)
   Genes: ngo:NGO2076

14. Ribokinase, EC 2.7.1.15
   D-Ribose + ATP <-> ADP + H+ + ribose-5-phosphate  (cytosol)
   Genes: pmr:PMI1528

15. 5-phosphoribose pyrophosphorylase, EC 2.7.6.1
   ATP + ribose-5-phosphate <-> AMP + H+ + PRPP  (cytosol)
   Genes: ngo:NGO0441

16. Deoxyribokinase, EC 2.7.1.15
   deoxyribose-5-phosphate + ADP + H+ <-> Thyminose + ATP  (cytosol)
   Genes: pmr:PMI1528

Genes: ngo:NGO0714, ngo:NGO1914, ngo:NGO0716, ngo:NGO0970, nme:NMB1268, tni:TVNIR_3182, salx:SALLE_v1c03860, ngo:NGO0375, ngo:NGO0713, ngo:NGO1610, ngo:NGO1028, ngo:NGO0715, ngo:NGO0441, pmr:PMI1528, ngo:NGO2076, ngo:NGO0758